Xenobiotic tolerance in an organism or community that the file does not name
Subsystem of SRR9220541.asm1 (Gibbons-Lab/2021_microbiome_course_data), a genome-scale metabolic model of an organism or community that the file does not name. It holds 11 reactions and 4 genes.
The model file names no subsystems; reactions are grouped by the subsystem or pathway that their identifiers have in BiGG, VMH, KEGG or MetaCyc, so a group may be only a fragment of its pathway.

reaction | equation | compartment | EC | gene rule | PMID
TNTR1: TNT nitroreductase 4 Hydroxylamino 2 6 dinitrotoluene | H+ + 2 Nicotinamide adenine dinucleotide phosphate - reduced + 2 4 6 Trinitrotoluene → 4 Hydroxylamino 2 6 dinitrotoluene + H2O + 2 Nicotinamide adenine dinucleotide phosphate | cytosol | - | k141_279_45 | -
TNTHAC1: 2 4 6 dinitrotoluene meisenheimer dihydrideTNT derived hydroxylamines condensation | 4 Hydroxylamino 2 6 dinitrotoluene + 2 4 6 trinitrotoluene Meisenheimer dihydride complex → N N bis 3 5 dinitrotolyl amine + H2O + Nitrite | cytosol | - | none (spontaneous) | -
DNTAep: N N bis 3 5 dinitrotolyl  amine extrusion pump | N N bis 3 5 dinitrotolyl amine [cytosol] + H+ [periplasm] → N N bis 3 5 dinitrotolyl amine [extracellular space] + H+ [cytosol] | several | - | k141_172_18 and k141_96_1 | -
TNTR1x: TNT nitroreductase 4 Hydroxylamino 2 6 dinitrotoluene | H+ + 2 Nicotinamide adenine dinucleotide - reduced + 2 4 6 Trinitrotoluene → 4 Hydroxylamino 2 6 dinitrotoluene + H2O + 2 Nicotinamide adenine dinucleotide | cytosol | - | k141_187_4 or k141_279_45 | -
TNTR2: TNT nitroreductase 2 Hydroxylamino 4 6 dinitrotoluene | H+ + 2 Nicotinamide adenine dinucleotide phosphate - reduced + 2 4 6 Trinitrotoluene → 2 Hydroxylamino 4 6 dinitrotoluene + H2O + 2 Nicotinamide adenine dinucleotide phosphate | cytosol | - | k141_279_45 | -
TNTHAC2: 2 4 6 dinitrotoluene meisenheimer dihydrideTNT derived hydroxylamines condensation | 2 Hydroxylamino 4 6 dinitrotoluene + 2 4 6 trinitrotoluene Meisenheimer dihydride complex → N 2 methyl 3 5 dinitrophenyl 4 methyl 3 5 dinitroaniline + H2O + Nitrite | cytosol | - | none (spontaneous) | -
MDNTHAep: N  2 methyl 3 5 dinitrophenyl  4 methyl 3 5 dinitroaniline extrusion pump | N 2 methyl 3 5 dinitrophenyl 4 methyl 3 5 dinitroaniline [cytosol] + H+ [periplasm] → N 2 methyl 3 5 dinitrophenyl 4 methyl 3 5 dinitroaniline [extracellular space] + H+ [cytosol] | several | - | k141_172_18 and k141_96_1 | -
TNTR2x: TNT nitroreductase 2 Hydroxylamino 4 6 dinitrotoluene | H+ + 2 Nicotinamide adenine dinucleotide - reduced + 2 4 6 Trinitrotoluene → 2 Hydroxylamino 4 6 dinitrotoluene + H2O + 2 Nicotinamide adenine dinucleotide | cytosol | - | k141_279_45 | -
TNTR3: TNT nitroreductase Meisenheimer monohydride complex forming | H+ + Nicotinamide adenine dinucleotide phosphate - reduced + 2 2 4 6 Trinitrotoluene → Nicotinamide adenine dinucleotide phosphate + 2 2 4 6 Trinitrotoluene Meisenheimer monohydride complex | cytosol | - | k141_279_45 | -
TNTR4: TNT nitroreductase Meisenheimer dihydride complex forming | H+ + Nicotinamide adenine dinucleotide phosphate - reduced + 2 2 4 6 Trinitrotoluene Meisenheimer monohydride complex → Nicotinamide adenine dinucleotide phosphate + 2 2 4 6 trinitrotoluene Meisenheimer dihydride complex | cytosol | - | k141_279_45 | -
TNTep: 2 4 6 trinitrotoluene extrusion pump | H+ [periplasm] + 2 4 6 Trinitrotoluene [cytosol] → H+ [cytosol] + 2 4 6 Trinitrotoluene [extracellular space] | several | - | k141_172_18 and k141_96_1 | -

Genes: k141_172_18, k141_96_1, k141_279_45, k141_187_4